A KEGG organism pathway
Organism: Epilithonimonas zeae (Prokaryotes > Bacteria > Bacteroidota > Epilithonimonas) (part 2 of 2)
Genes are placed on KEGG's reference pathway by orthology. The organism may not use every step.

## Further reactions
  L-Serine <=> O-Acetyl-L-serine. L-Serine + Acetyl-CoA <=> O-Acetyl-L-serine + CoA (R00586, EC 2.3.1.30). Catalysed by serine O-acetyltransferase: KI430_12125.
  alpha-Carotene <=> Zeinoxanthin. alpha-Carotene + 2 Reduced ferredoxin + H+ + Oxygen <=> Zeinoxanthin + 2 Oxidized ferredoxin + H2O (R07530, EC 1.14.15.24). Catalysed by beta-carotene 3-hydroxylase: KI430_02985.
  Canthaxanthin <=> Phoenicoxanthin. Canthaxanthin + 2 Reduced ferredoxin + H+ + Oxygen <=> Phoenicoxanthin + 2 Oxidized ferredoxin + H2O (R07568, EC 1.14.15.24). Catalysed by beta-carotene 3-hydroxylase: KI430_02985.
  Phoenicoxanthin <=> Astaxanthin. Phoenicoxanthin + 2 Reduced ferredoxin + H+ + Oxygen <=> Astaxanthin + 2 Oxidized ferredoxin + H2O (R07572, EC 1.14.15.24). Catalysed by beta-carotene 3-hydroxylase: KI430_02985.
  L-Arogenate <=> L-Phenylalanine. L-Arogenate <=> L-Phenylalanine + H2O + CO2 (R00691, EC 4.2.1.51). Catalysed by prephenate dehydratase: pheA.
  L-Histidine => Hercynine. L-Histidine + 3 S-Adenosyl-L-methionine + H+ <=> Hercynine + 3 S-Adenosyl-L-homocysteine (R01169, EC 2.1.1.44). Catalysed by L-histidine Nalpha-methyltransferase: egtD (KI430_05220).
  trans,trans-Farnesyl diphosphate <=> di-trans,poly-cis-Undecaprenyl diphosphate. trans,trans-Farnesyl diphosphate + 8 Isopentenyl diphosphate <=> di-trans,poly-cis-Undecaprenyl diphosphate + 8 Diphosphate (R06447, EC 2.5.1.31). Catalysed by undecaprenyl diphosphate synthase: KI430_11220.
  trans,trans-Farnesyl diphosphate <=> all-trans-Octaprenyl diphosphate. trans,trans-Farnesyl diphosphate + 5 Isopentenyl diphosphate <=> all-trans-Octaprenyl diphosphate + 5 Diphosphate (R09248, EC 2.5.1.90). Catalysed by octaprenyl-diphosphate synthase: KI430_06705.
  Acyl-carrier protein + Malonyl-CoA <=> Malonyl-[acyl-carrier protein]. Malonyl-CoA + Acyl-carrier protein <=> CoA + Malonyl-[acyl-carrier protein] (R01626, EC 2.3.1.39). Catalysed by [acyl-carrier-protein] S-malonyltransferase: fabD (KI430_11895).
  Acetyl-CoA <=> Malonyl-CoA. ATP + Acetyl-CoA + HCO3- <=> ADP + Orthophosphate + Malonyl-CoA (R00742, EC 6.4.1.2). Catalysed by acetyl-CoA carboxylase, biotin carboxylase subunit: accC (KI430_15155); acetyl-CoA carboxylase carboxyl transferase subunit alpha: KI430_15110; acetyl-CoA carboxylase carboxyl transferase subunit beta: accD (KI430_13405); acetyl-CoA carboxylase biotin carboxyl carrier protein: accB (KI430_15160).
  Acetaldehyde <=> Acetate. Acetaldehyde + NAD+ + H2O <=> Acetate + NADH + H+ (R00710, EC 1.2.1.3). Catalysed by aldehyde dehydrogenase (NAD+): KI430_02355.
  Acetate <=> Acetyl-CoA. ATP + Acetate + CoA <=> AMP + Diphosphate + Acetyl-CoA (R00235, EC 6.2.1.1). Catalysed by acetyl-CoA synthetase: acs (KI430_17720).
  Propanoyl-CoA + Acetyl-CoA <=> 2-Methylacetoacetyl-CoA. Propanoyl-CoA + Acetyl-CoA <=> CoA + 2-Methylacetoacetyl-CoA (R00927, EC 2.3.1.16). Catalysed by acetyl-CoA acyltransferase: KI430_03990.
  cis-beta-D-Glucosyl-2-hydroxycinnamate <=> cis-2-Hydroxycinnamate. cis-beta-D-Glucosyl-2-hydroxycinnamate + H2O <=> cis-2-Hydroxycinnamate + D-Glucose (R04998, EC 3.2.1.21). Catalysed by beta-glucosidase: KI430_00235, KI430_01030, bglX (KI430_01040), bglX (KI430_03200), KI430_04670, KI430_04695, KI430_04725, bglX (KI430_09890), bglX (KI430_17135).
  Acetaldehyde <=> Acetate. Acetaldehyde + NADP+ + H2O <=> Acetate + NADPH + H+ (R00711, EC 1.2.1.-). Catalysed by aldehyde dehydrogenase: KI430_16325.
  Malonyl-CoA <=> Dodecanoyl-[acyl-carrier protein]. Malonyl-CoA + Acetyl-CoA <=> Dodecanoyl-[acyl-carrier protein] (R11671). Catalysed by 3-oxoacyl-[acyl-carrier protein] reductase: KI430_10850, fabG (KI430_11445), fabG (KI430_12875); enoyl-[acyl-carrier protein] reductase I: KI430_16990; [acyl-carrier-protein] S-malonyltransferase: fabD.
  L-Aspartate <=> Oxaloacetate. L-Aspartate + 2-Oxoglutarate <=> Oxaloacetate + L-Glutamate (R00355, EC 2.6.1.1). Catalysed by aspartate aminotransferase: KI430_03455, KI430_04750, KI430_17225.
  Oxaloacetate <=> Phosphoenolpyruvate. ATP + Oxaloacetate <=> ADP + Phosphoenolpyruvate + CO2 (R00341, EC 4.1.1.49). Catalysed by phosphoenolpyruvate carboxykinase (ATP): pckA (KI430_11885).
  Pyruvate <=> Phosphoenolpyruvate. ATP + Pyruvate <=> ADP + Phosphoenolpyruvate (R00200, EC 2.7.1.40). Catalysed by pyruvate kinase: pyk (KI430_09365).
  Pyruvate <=> Acetyl-CoA. Pyruvate + CoA + NAD+ <=> Acetyl-CoA + CO2 + NADH + H+ (R00209, EC 1.2.1.104). Catalysed by pyruvate dehydrogenase E1 component subunit alpha: pdhA (KI430_06345); pyruvate dehydrogenase E1 component subunit beta: KI430_16650; dihydrolipoyl dehydrogenase: lpdA; pyruvate dehydrogenase E2 component (dihydrolipoyllysine-residue acetyltransferase): KI430_06340.
  L-Tyrosine <=> 3-(4-Hydroxyphenyl)pyruvate. L-Tyrosine + 2-Oxoglutarate <=> 3-(4-Hydroxyphenyl)pyruvate + L-Glutamate (R00734, EC 2.6.1.1, 2.6.1.9). Catalysed by aspartate aminotransferase: KI430_03455, KI430_04750, KI430_17225; histidinol-phosphate aminotransferase: KI430_03550, hisC.
  Dimethylallyl diphosphate <=> tRNA containing 6-isopentenyladenosine. Dimethylallyl diphosphate + tRNA adenine <=> Diphosphate + tRNA containing 6-isopentenyladenosine (R01122, EC 2.5.1.75). Catalysed by tRNA dimethylallyltransferase: miaA (KI430_11655).
  Menaquinone <=> Menaquinol. Menaquinone + H+ + NADH <=> Menaquinol + NAD+ (R02964, EC 1.6.5.2). Catalysed by NAD(P)H dehydrogenase (quinone): KI430_02400, KI430_06320.
  Phylloquinol <=> Phylloquinone. Phylloquinone + NADH + H+ <=> Phylloquinol + NAD+ (R03816, EC 1.6.5.2). Catalysed by NAD(P)H dehydrogenase (quinone): KI430_02400, KI430_06320.
  2-Oxoglutarate <=> Succinyl-CoA. 2-Oxoglutarate + CoA + NAD+ <=> Succinyl-CoA + CO2 + NADH + H+ (R08549, EC 1.2.1.105). Catalysed by 2-oxoglutarate dehydrogenase E1 component: KI430_01585; dihydrolipoyl dehydrogenase: lpdA; 2-oxoglutarate dehydrogenase E2 component (dihydrolipoamide succinyltransferase): odhB (KI430_01590), KI430_06575.
  L-Glutamate <=> 2-Oxoglutarate. 2 L-Glutamate + NADP+ <=> L-Glutamine + 2-Oxoglutarate + NADPH + H+ (R00114, EC 1.4.1.13). Catalysed by glutamate synthase (NADPH) large chain: gltB (KI430_07430); glutamate synthase (NADPH) small chain: KI430_07425.
  N-Acetyl-L-glutamate <=> N-Acetyl-L-glutamate 5-phosphate. ATP + N-Acetyl-L-glutamate <=> ADP + N-Acetyl-L-glutamate 5-phosphate (R02649, EC 2.7.2.8). Catalysed by acetylglutamate kinase: argB (KI430_17750).
  Uroporphyrinogen I <=> Coproporphyrinogen I. Uroporphyrinogen I <=> Coproporphyrinogen I + 4 CO2 (R04972, EC 4.1.1.37). Catalysed by uroporphyrinogen decarboxylase: hemE.
  Protoporphyrin <=> Magnesium protoporphyrin. ATP + Protoporphyrin + Magnesium cation + H2O <=> ADP + Orthophosphate + Magnesium protoporphyrin + 2 H+ (R03877, EC 6.6.1.1). Catalysed by magnesium chelatase subunit I: KI430_07595.
  Heme <=> Biliverdin-IX-delta. Heme + 3 Reduced acceptor + 3 Oxygen <=> Biliverdin-IX-delta + CO + Fe2+ + 3 Acceptor + 3 H2O (R11816, EC 1.14.99.58). Catalysed by heme oxygenase (biliverdin-IX-beta and delta-forming): KI430_08795.
  3-Phospho-D-glycerate <=> 3-Phospho-D-glyceroyl phosphate. ATP + 3-Phospho-D-glycerate <=> ADP + 3-Phospho-D-glyceroyl phosphate (R01512, EC 2.7.2.3). Catalysed by phosphoglycerate kinase: KI430_12935.
  3-Phospho-D-glycerate <=> 3-Phosphonooxypyruvate. 3-Phospho-D-glycerate + NAD+ <=> 3-Phosphonooxypyruvate + NADH + H+ (R01513, EC 1.1.1.95). Catalysed by D-3-phosphoglycerate dehydrogenase / 2-oxoglutarate reductase: KI430_03755, KI430_06805, KI430_10790.
  L-Serine <=> Pyruvate. L-Serine <=> Pyruvate + Ammonia (R00220, EC 4.3.1.17, 4.3.1.19). Catalysed by L-serine dehydratase: KI430_08480; threonine dehydratase: ilvA (KI430_07490).
  O-Phospho-L-serine <=> 3-Phosphonooxypyruvate. O-Phospho-L-serine + 2-Oxoglutarate <=> 3-Phosphonooxypyruvate + L-Glutamate (R04173, EC 2.6.1.52). Catalysed by phosphoserine aminotransferase: serC (KI430_03750).
  L-Serine <=> L-Cysteine. L-Serine + Hydrogen sulfide <=> L-Cysteine + H2O (R00891, EC 4.2.1.22). Catalysed by cystathionine beta-synthase: KI430_08045, KI430_17600.
  L-Serine <=> L-Cystathionine. L-Serine + L-Homocysteine <=> L-Cystathionine + H2O (R01290, EC 4.2.1.22). Catalysed by cystathionine beta-synthase: KI430_08045, KI430_17600.
  L-Cystathionine <=> L-Cysteine. L-Cystathionine + H2O <=> L-Cysteine + Ammonia + 2-Oxobutanoate (R01001, EC 4.4.1.1). Catalysed by cystathionine gamma-lyase: KI430_06900.
  L-Cystathionine <=> L-Homocysteine. L-Cystathionine + H2O <=> L-Homocysteine + Ammonia + Pyruvate (R01286, EC 4.4.1.13). Catalysed by cysteine-S-conjugate beta-lyase: KI430_05200.
  L-Homocysteine <=> L-Methionine. 5-Methyltetrahydrofolate + L-Homocysteine <=> Tetrahydrofolate + L-Methionine (R00946, EC 2.1.1.13). Catalysed by 5-methyltetrahydrofolate--homocysteine methyltransferase: metH (KI430_11700), KI430_11705.
  2-(2'-Methylthio)ethylmalic acid <=> 3-(2'-Methylthio)ethylmalic acid (R08620, EC 4.2.1.170). Catalysed by 3-isopropylmalate/(R)-2-methylmalate dehydratase large subunit: leuC.
  2-Oxo-5-methylthiopentanoic acid <=> Homomethionine. 2-Oxo-5-methylthiopentanoic acid + L-Amino acid <=> Homomethionine + 2-Oxo acid (R08622, EC 2.6.1.-). Catalysed by branched-chain amino acid aminotransferase: KI430_03785, ilvE.
  2-Phospho-D-glycerate <=> Phosphoenolpyruvate. 2-Phospho-D-glycerate <=> Phosphoenolpyruvate + H2O (R00658, EC 4.2.1.11). Catalysed by enolase 1/2/3: eno (KI430_11620).
  2-Phospho-D-glycerate <=> 3-Phospho-D-glycerate (R01518, EC 5.4.2.12). Catalysed by 2,3-bisphosphoglycerate-independent phosphoglycerate mutase: gpmI (KI430_07690).
  Ammonia <=> L-Glutamine. L-Glutamine + H2O <=> L-Glutamate + Ammonia (R00256, EC 6.3.5.5). Catalysed by carbamoyl-phosphate synthase large subunit: carB; carbamoyl-phosphate synthase small subunit: KI430_17775.
  L-Proline <=> (S)-1-Pyrroline-5-carboxylate. L-Proline + NAD+ <=> (S)-1-Pyrroline-5-carboxylate + NADH + H+ (R01248, EC 1.5.1.2). Catalysed by pyrroline-5-carboxylate reductase: KI430_17205.
  L-Proline <=> (S)-1-Pyrroline-5-carboxylate. L-Proline + NADP+ <=> (S)-1-Pyrroline-5-carboxylate + NADPH + H+ (R01251, EC 1.5.1.2). Catalysed by pyrroline-5-carboxylate reductase: KI430_17205.
  L-Proline <=> (S)-1-Pyrroline-5-carboxylate. L-Proline + Quinone <=> (S)-1-Pyrroline-5-carboxylate + Hydroquinone (R01253, EC 1.5.5.2). Catalysed by proline dehydrogenase: KI430_04445.
  Links D-Glyceraldehyde and D-Glycerate. D-Glyceraldehyde + NAD+ + H2O <=> D-Glycerate + NADH + H+ (R01752, EC 1.2.1.3). Catalysed by aldehyde dehydrogenase (NAD+): KI430_02355.
  CDP-diacylglycerol <=> Phosphatidylserine. CDP-diacylglycerol + L-Serine <=> CMP + Phosphatidylserine (R01800, EC 2.7.8.8). Catalysed by CDP-diacylglycerol---serine O-phosphatidyltransferase: KI430_16635.
  Phosphatidylserine <=> Phosphatidylethanolamine. Phosphatidylserine <=> Phosphatidylethanolamine + CO2 (R02055, EC 4.1.1.65). Catalysed by phosphatidylserine decarboxylase: KI430_12455.
  Phosphatidate <=> CDP-diacylglycerol. CTP + Phosphatidate <=> Diphosphate + CDP-diacylglycerol (R01799, EC 2.7.7.41). Catalysed by phosphatidate cytidylyltransferase: KI430_12460.
  Phosphatidate <=> 1-Acyl-sn-glycerol 3-phosphate. Phosphatidate + CoA <=> 1-Acyl-sn-glycerol 3-phosphate + Acyl-CoA (R02241, EC 2.3.1.51). Catalysed by 1-acyl-sn-glycerol-3-phosphate acyltransferase: KI430_10025.
  1,2-Diacyl-sn-glycerol <=> Phosphatidate. ATP + 1,2-Diacyl-sn-glycerol <=> ADP + Phosphatidate (R02240, EC 2.7.1.107). Catalysed by diacylglycerol kinase (ATP): KI430_17535.
  ADP <=> ATP. ATP + NDP <=> ADP + Nucleoside triphosphate (R00331, EC 2.7.4.6). Catalysed by nucleoside-diphosphate kinase: KI430_06610.
  L-Ornithine <=> L-Glutamate 5-semialdehyde. L-Ornithine + 2-Oxoglutarate <=> L-Glutamate 5-semialdehyde + L-Glutamate (R00667, EC 2.6.1.13). Catalysed by ornithine--oxo-acid transaminase: rocD (KI430_15150).
  N-Acetyl-L-glutamate 5-semialdehyde <=> N-Acetyl-L-glutamate 5-phosphate. N-Acetyl-L-glutamate 5-semialdehyde + Orthophosphate + NADP+ <=> N-Acetyl-L-glutamate 5-phosphate + NADPH + H+ (R03443, EC 1.2.1.38). Catalysed by N-acetyl-gamma-glutamyl-phosphate reductase: argC (KI430_17735).
  sn-Glycerol 3-phosphate <=> Glycerone phosphate. sn-Glycerol 3-phosphate + NAD+ <=> Glycerone phosphate + NADH + H+ (R00842, EC 1.1.1.94). Catalysed by glycerol-3-phosphate dehydrogenase (NAD(P)+): KI430_15020.
  sn-Glycerol 3-phosphate <=> Glycerone phosphate. sn-Glycerol 3-phosphate + NADP+ <=> Glycerone phosphate + NADPH + H+ (R00844, EC 1.1.1.94). Catalysed by glycerol-3-phosphate dehydrogenase (NAD(P)+): KI430_15020.
  D-Ribulose 5-phosphate <=> D-Xylulose 5-phosphate (R01529, EC 5.1.3.1). Catalysed by ribulose-phosphate 3-epimerase: KI430_06605.
  2-Polyprenyl-6-methoxy-1,4-benzoquinone <=> 2-Polyprenyl-3-methyl-6-methoxy-1,4-benzoquinone. 2-Polyprenyl-6-methoxy-1,4-benzoquinone + S-Adenosyl-L-methionine <=> 2-Polyprenyl-3-methyl-6-methoxy-1,4-benzoquinone + S-Adenosyl-L-homocysteine (R08774). Catalysed by demethylmenaquinone methyltransferase / 2-methoxy-6-polyprenyl-1,4-benzoquinol methylase: ubiE.
  D-Fructose 6-phosphate <=> D-Fructose 1,6-bisphosphate. ATP + D-Fructose 6-phosphate <=> ADP + D-Fructose 1,6-bisphosphate (R00756, EC 2.7.1.11). Catalysed by 6-phosphofructokinase 1: pfkA (KI430_07335).
  D-Fructose 1,6-bisphosphate <=> Glycerone phosphate + D-Glyceraldehyde 3-phosphate (R01068, EC 4.1.2.13). Catalysed by fructose-bisphosphate aldolase, class II: fbaA (KI430_13400).
  D-Glyceraldehyde 3-phosphate <=> Glycerone phosphate (R01015, EC 5.3.1.1). Catalysed by triosephosphate isomerase (TIM): tpiA (KI430_03280).
  D-Glyceraldehyde 3-phosphate <=> 3-Phospho-D-glyceroyl phosphate. D-Glyceraldehyde 3-phosphate + Orthophosphate + NAD+ <=> 3-Phospho-D-glyceroyl phosphate + NADH + H+ (R01061, EC 1.2.1.12). Catalysed by glyceraldehyde 3-phosphate dehydrogenase (phosphorylating): gap (KI430_07340).
  D-Glyceraldehyde 3-phosphate + D-Fructose 6-phosphate <=> D-Erythrose 4-phosphate + D-Xylulose 5-phosphate. D-Fructose 6-phosphate + D-Glyceraldehyde 3-phosphate <=> D-Erythrose 4-phosphate + D-Xylulose 5-phosphate (R01067, EC 2.2.1.1). Catalysed by transketolase: KI430_00320, KI430_00325, KI430_09015, KI430_09020.
  D-Glyceraldehyde 3-phosphate + Sedoheptulose 7-phosphate <=> D-Xylulose 5-phosphate + D-Ribose 5-phosphate. Sedoheptulose 7-phosphate + D-Glyceraldehyde 3-phosphate <=> D-Ribose 5-phosphate + D-Xylulose 5-phosphate (R01641, EC 2.2.1.1). Catalysed by transketolase: KI430_00320, KI430_00325, KI430_09015, KI430_09020.
  D-Ribose 5-phosphate <=> 5-Phospho-alpha-D-ribose 1-diphosphate. ATP + D-Ribose 5-phosphate <=> AMP + 5-Phospho-alpha-D-ribose 1-diphosphate (R01049, EC 2.7.6.1). Catalysed by ribose-phosphate pyrophosphokinase: KI430_13785.
  D-Ribose 5-phosphate <=> D-Ribulose 5-phosphate (R01056, EC 5.3.1.6). Catalysed by ribose 5-phosphate isomerase B: rpiB (KI430_12940).
  D-Glyceraldehyde 3-phosphate + Sedoheptulose 7-phosphate <=> D-Erythrose 4-phosphate + D-Fructose 6-phosphate. Sedoheptulose 7-phosphate + D-Glyceraldehyde 3-phosphate <=> D-Erythrose 4-phosphate + D-Fructose 6-phosphate (R08575, EC 2.2.1.2). Catalysed by transaldolase: fsa (KI430_00315), fsa (KI430_01660).
  D-Fructose 6-phosphate <=> D-Fructose 1,6-bisphosphate. D-Fructose 1,6-bisphosphate + H2O <=> D-Fructose 6-phosphate + Orthophosphate (R00762, EC 3.1.3.11). Catalysed by fructose-1,6-bisphosphatase I: fbp (KI430_17485).
  2-Oxoadipate <=> Glutaryl-CoA. 2-Oxoadipate + CoA + NAD+ <=> Glutaryl-CoA + CO2 + NADH + H+ (R01933, EC 1.2.1.-). Catalysed by dihydrolipoyl dehydrogenase: lpdA; 2-oxoglutarate dehydrogenase E2 component (dihydrolipoamide succinyltransferase): odhB, KI430_06575.
  Glutaryl-CoA <=> Crotonoyl-CoA. Glutaryl-CoA + Electron-transferring flavoprotein <=> Crotonoyl-CoA + Reduced electron-transferring flavoprotein + CO2 (R02488, EC 1.3.8.6). Catalysed by glutaryl-CoA dehydrogenase: KI430_03415, KI430_13110.
  Indole <=> L-Tryptophan. L-Serine + Indole <=> L-Tryptophan + H2O (R00674, EC 4.2.1.20). Catalysed by tryptophan synthase alpha chain: KI430_04105; tryptophan synthase beta chain: trpB.
  L-Arginine <=> Agmatine. L-Arginine <=> Agmatine + CO2 (R00566, EC 4.1.1.19). Catalysed by arginine decarboxylase: KI430_15465.
  Agmatine <=> N-Carbamoylputrescine. Agmatine + H2O <=> N-Carbamoylputrescine + Ammonia (R01416, EC 3.5.3.12). Catalysed by agmatine deiminase: KI430_03625.
  Prephenate <=> 3-(4-Hydroxyphenyl)pyruvate. Prephenate + NAD+ <=> 3-(4-Hydroxyphenyl)pyruvate + CO2 + NADH + H+ (R01728, EC 1.3.1.12). Catalysed by prephenate dehydrogenase: KI430_00690.
  Isocitrate <=> Oxalosuccinate. Isocitrate + NADP+ <=> Oxalosuccinate + NADPH + H+ (R01899, EC 1.1.1.42). Catalysed by isocitrate dehydrogenase: KI430_03855.
  Oxalosuccinate <=> 2-Oxoglutarate. Oxalosuccinate <=> 2-Oxoglutarate + CO2 (R00268, EC 1.1.1.42). Catalysed by isocitrate dehydrogenase: KI430_03855.
  (S)-Malate <=> Oxaloacetate. (S)-Malate + Quinone <=> Oxaloacetate + Hydroquinone (R00361, EC 1.1.5.4). Catalysed by malate dehydrogenase (quinone): mqo (KI430_15285).
  (S)-Malate <=> Fumarate. (S)-Malate <=> Fumarate + H2O (R01082, EC 4.2.1.2). Catalysed by fumarate hydratase, class II: fumC (KI430_13525).
  D-Glucose 1-phosphate <=> alpha-D-Glucose 6-phosphate (R00959, EC 5.4.2.2). Catalysed by phosphoglucomutase: KI430_04755.
  alpha-D-Glucose 6-phosphate <=> beta-D-Glucose 6-phosphate (R02739, EC 5.3.1.9). Catalysed by glucose-6-phosphate isomerase: pgi (KI430_12705).
  beta-D-Glucose 6-phosphate <=> D-Glucono-1,5-lactone 6-phosphate. beta-D-Glucose 6-phosphate + NADP+ <=> D-Glucono-1,5-lactone 6-phosphate + NADPH + H+ (R02736, EC 1.1.1.363, 1.1.1.49). Catalysed by glucose-6-phosphate 1-dehydrogenase: KI430_05525.
  D-Glucono-1,5-lactone 6-phosphate <=> 6-Phospho-D-gluconate. D-Glucono-1,5-lactone 6-phosphate + H2O <=> 6-Phospho-D-gluconate (R02035, EC 3.1.1.31). Catalysed by 6-phosphogluconolactonase: pgl (KI430_05520); 6-phosphogluconolactonase: KI430_05475, KI430_05485.
  6-Phospho-D-gluconate <=> D-Ribulose 5-phosphate. 6-Phospho-D-gluconate + NADP+ <=> D-Ribulose 5-phosphate + CO2 + NADPH + H+ (R01528, EC 1.1.1.44). Catalysed by 6-phosphogluconate dehydrogenase: gndA (KI430_05530).
  6-Phospho-D-gluconate <=> D-Ribulose 5-phosphate. 6-Phospho-D-gluconate + NAD+ <=> D-Ribulose 5-phosphate + CO2 + NADH + H+ (R10221, EC 1.1.1.343). Catalysed by 6-phosphogluconate dehydrogenase: gndA.
  beta-D-Glucose 6-phosphate <=> D-Glucono-1,5-lactone 6-phosphate. beta-D-Glucose 6-phosphate + NAD+ <=> D-Glucono-1,5-lactone 6-phosphate + NADH + H+ (R10907, EC 1.1.1.363). Catalysed by glucose-6-phosphate 1-dehydrogenase: KI430_05525.
  alpha-D-Glucose 6-phosphate <=> beta-D-Fructose 6-phosphate (R02740, EC 5.3.1.9). Catalysed by glucose-6-phosphate isomerase: pgi.
  alpha-D-Glucose 6-phosphate <=> D-Fructose 6-phosphate (R13199, EC 5.3.1.9). Catalysed by glucose-6-phosphate isomerase: pgi.
  D-Glucose 1-phosphate <=> D-Glucose 6-phosphate (R08639, EC 5.4.2.2). Catalysed by phosphoglucomutase: KI430_04755.
  D-Glucose 6-phosphate <=> D-Glucose. ATP + D-Glucose <=> ADP + D-Glucose 6-phosphate (R00299, EC 2.7.1.2). Catalysed by glucokinase: KI430_12305.
  D-Glucono-1,5-lactone <=> D-Gluconic acid. D-Glucono-1,5-lactone + H2O <=> D-Gluconic acid (R01519, EC 3.1.1.17). Catalysed by gluconolactonase: KI430_07055.
  D-Glucose 6-phosphate <=> D-Fructose 6-phosphate (R00771, EC 5.3.1.9). Catalysed by glucose-6-phosphate isomerase: pgi.
  Starch <=> D-Glucose 1-phosphate. Starch + Orthophosphate <=> Amylose + D-Glucose 1-phosphate (R02111, EC 2.4.1.1). Catalysed by glycogen phosphorylase: glgP (KI430_17295); 4-alpha-glucanotransferase: KI430_09315.
  Starch <=> Maltose + Dextrin. Starch <=> Dextrin + Maltose (R02112, EC 3.2.1.1). Catalysed by alpha-amylase: KI430_02940, KI430_06200, KI430_10175.
  Maltodextrin <=> Maltose. Maltodextrin + H2O <=> Maltose (R11262, EC 3.2.1.1). Catalysed by alpha-amylase: KI430_02940, KI430_06200, KI430_10175.
  Succinate <=> Succinyl-CoA. ATP + Succinate + CoA <=> ADP + Orthophosphate + Succinyl-CoA (R00405, EC 6.2.1.5). Catalysed by succinyl-CoA synthetase alpha subunit: sucD (KI430_07360); succinyl-CoA synthetase beta subunit: sucC (KI430_10325).
  Succinate <=> Fumarate. Quinone + Succinate <=> Hydroquinone + Fumarate (R02164, EC 1.3.5.1). Catalysed by succinate dehydrogenase flavoprotein subunit: KI430_15590; succinate dehydrogenase iron-sulfur subunit: KI430_15585; succinate dehydrogenase cytochrome b subunit: KI430_15595.
  L-Threonine <=> Glycine. L-Threonine <=> Glycine + Acetaldehyde (R00751, EC 4.1.2.48). Catalysed by threonine aldolase: KI430_01360.
  L-Threonine <=> 2-Oxobutanoate. L-Threonine <=> 2-Oxobutanoate + Ammonia (R00996, EC 4.3.1.19). Catalysed by threonine dehydratase: ilvA.
  Links Echinenone and 3'-Hydroxyechinenone. Echinenone + 2 Reduced ferredoxin + H+ + Oxygen <=> 3'-Hydroxyechinenone + 2 Oxidized ferredoxin + H2O (R07561, EC 1.14.15.24). Catalysed by beta-carotene 3-hydroxylase: KI430_02985.
  Links 3'-Hydroxyechinenone and Adonixanthin. 3'-Hydroxyechinenone + 2 Reduced ferredoxin + H+ + Oxygen <=> Adonixanthin + 2 Oxidized ferredoxin + H2O (R07569, EC 1.14.15.24). Catalysed by beta-carotene 3-hydroxylase: KI430_02985.
  Echinenone <=> 3-Hydroxyechinenone. Echinenone + 2 Reduced ferredoxin + H+ + Oxygen <=> 3-Hydroxyechinenone + 2 Oxidized ferredoxin + H2O (R07562, EC 1.14.15.24). Catalysed by beta-carotene 3-hydroxylase: KI430_02985.
  3-Hydroxyechinenone <=> Adonixanthin. 3-Hydroxyechinenone + 2 Reduced ferredoxin + H+ + Oxygen <=> Adonixanthin + 2 Oxidized ferredoxin + H2O (R07570, EC 1.14.15.24). Catalysed by beta-carotene 3-hydroxylase: KI430_02985.
  Fe-coproporphyrin III <=> Coproporphyrin III. Fe-coproporphyrin III + 2 H+ <=> Coproporphyrin III + Fe2+ (R11329, EC 4.99.1.9). Catalysed by protoporphyrin/coproporphyrin ferrochelatase: hemH.
  Aminofructose 6-phosphate <=> Iminoerythrose 4-phosphate. Aminofructose 6-phosphate + D-Ribose 5-phosphate <=> Iminoerythrose 4-phosphate + Sedoheptulose 7-phosphate (R06590, EC 2.2.1.1). Catalysed by transketolase: KI430_00320, KI430_00325, KI430_09015, KI430_09020.
  AMP <=> ADP. ATP + AMP <=> 2 ADP (R00127, EC 2.7.4.3). Catalysed by adenylate kinase: KI430_08400.
  IMP <=> 1-(5'-Phosphoribosyl)-5-formamido-4-imidazolecarboxamide. IMP + H2O <=> 1-(5'-Phosphoribosyl)-5-formamido-4-imidazolecarboxamide (R01127, EC 3.5.4.10). Catalysed by phosphoribosylaminoimidazolecarboxamide formyltransferase / IMP cyclohydrolase: purH (KI430_04465).
  IMP <=> Xanthosine 5'-phosphate. IMP + NAD+ + H2O <=> Xanthosine 5'-phosphate + NADH + H+ (R01130, EC 1.1.1.205). Catalysed by IMP dehydrogenase: guaB (KI430_14595).
  Xanthosine 5'-phosphate <=> Xanthine. Xanthosine 5'-phosphate + Diphosphate <=> Xanthine + 5-Phospho-alpha-D-ribose 1-diphosphate (R02142, EC 2.4.2.8). Catalysed by hypoxanthine phosphoribosyltransferase: KI430_08395.
  Xanthosine 5'-phosphate <=> Xanthosine. Xanthosine 5'-phosphate + H2O <=> Xanthosine + Orthophosphate (R02719, EC 3.1.3.5). Catalysed by 5'-nucleotidase: KI430_15315; 5'/3'-nucleotidase: surE (KI430_13335).
  Xanthosine <=> Xanthine. Xanthosine + Orthophosphate <=> Xanthine + alpha-D-Ribose 1-phosphate (R02297, EC 2.4.2.1). Catalysed by purine-nucleoside phosphorylase: KI430_10130; purine-nucleoside phosphorylase: deoD (KI430_10525).
  L-Asparagine <=> L-Aspartate. L-Asparagine + H2O <=> L-Aspartate + Ammonia (R00485, EC 3.5.1.1). Catalysed by L-asparaginase: KI430_06800; L-asparaginase / beta-aspartyl-peptidase: KI430_17620.
  Sulfate <=> Adenylyl sulfate. ATP + Sulfate <=> Diphosphate + Adenylyl sulfate (R00529, EC 2.7.7.4). Catalysed by sulfate adenylyltransferase subunit 1: KI430_16555; sulfate adenylyltransferase subunit 2: cysD (KI430_16550).
  L-Asparagine <=> L-Aspartate. ATP + L-Aspartate + L-Glutamine + H2O <=> AMP + Diphosphate + L-Asparagine + L-Glutamate (R00578, EC 6.3.5.4). Catalysed by asparagine synthase (glutamine-hydrolysing): asnB (KI430_09725).
  N-Acetylornithine <=> L-Ornithine. N-Acetylornithine + H2O <=> Acetate + L-Ornithine (R00669, EC 3.5.1.16). Catalysed by acetylornithine deacetylase: KI430_17755.
  Ethanol <=> Acetaldehyde. Ethanol + NADP+ <=> Acetaldehyde + NADPH + H+ (R00746, EC 1.1.1.2). Catalysed by alcohol dehydrogenase (NADP+): KI430_16765.
  Ethanol <=> Acetaldehyde. Ethanol + NAD+ <=> Acetaldehyde + NADH + H+ (R00754, EC 1.1.1.1). Catalysed by alcohol dehydrogenase, propanol-preferring: adhP (KI430_16330).
  5-Phosphoribosylamine <=> 5-Phospho-alpha-D-ribose 1-diphosphate. 5-Phosphoribosylamine + Diphosphate + L-Glutamate <=> L-Glutamine + 5-Phospho-alpha-D-ribose 1-diphosphate + H2O (R01072, EC 2.4.2.14). Catalysed by amidophosphoribosyltransferase: KI430_06615.
  L-Leucine <=> 4-Methyl-2-oxopentanoate. L-Leucine + 2-Oxoglutarate <=> 4-Methyl-2-oxopentanoate + L-Glutamate (R01090, EC 2.6.1.42). Catalysed by branched-chain amino acid aminotransferase: KI430_03785, ilvE.
  Butanoyl-CoA <=> Crotonoyl-CoA. Butanoyl-CoA + NAD+ <=> Crotonoyl-CoA + NADH + H+ (R01171, EC 1.3.1.44). Catalysed by enoyl-[acyl-carrier protein] reductase / trans-2-enoyl-CoA reductase (NAD+): KI430_16230.
  alpha-D-Glucose <=> beta-D-Glucose (R01602, EC 5.1.3.3). Catalysed by aldose 1-epimerase: KI430_00260.
  beta-D-Glucose <=> beta-D-Glucose 6-phosphate. ATP + beta-D-Glucose <=> ADP + beta-D-Glucose 6-phosphate (R01600, EC 2.7.1.2). Catalysed by glucokinase: KI430_12305.
  alpha-D-Glucose <=> alpha-D-Glucose 6-phosphate. ATP + alpha-D-Glucose <=> ADP + alpha-D-Glucose 6-phosphate (R01786, EC 2.7.1.2). Catalysed by glucokinase: KI430_12305.
  N-Acetylornithine <=> N-Acetyl-L-glutamate 5-semialdehyde. N-Acetylornithine + 2-Oxoglutarate <=> N-Acetyl-L-glutamate 5-semialdehyde + L-Glutamate (R02283, EC 2.6.1.11). Catalysed by acetylornithine/N-succinyldiaminopimelate aminotransferase: KI430_16120, KI430_17740.
  Bilirubin beta-diglucuronide <=> D-Urobilinogen. Bilirubin beta-diglucuronide + 2 H2O + 3 Reduced acceptor <=> D-Urobilinogen + 2 D-Glucuronate + 3 Acceptor (R04979, EC 3.2.1.31). Catalysed by beta-glucuronidase: KI430_01075.
  Prunasin <=> Mandelonitrile. Prunasin + H2O <=> Mandelonitrile + D-Glucose (R02558, EC 3.2.1.21). Catalysed by beta-glucosidase: KI430_00235, KI430_01030, bglX, KI430_04670, KI430_04695, KI430_04725.
  Prunasin <=> Amygdalin. Prunasin + D-Glucose <=> Amygdalin + H2O (R02985, EC 3.2.1.21). Catalysed by beta-glucosidase: KI430_00235, KI430_01030, bglX, KI430_04670, KI430_04695, KI430_04725.
  (S)-3-Hydroxybutanoyl-CoA <=> Crotonoyl-CoA. (S)-3-Hydroxybutanoyl-CoA <=> Crotonoyl-CoA + H2O (R03026, EC 4.2.1.150). Catalysed by short-chain-enoyl-CoA hydratase: KI430_11630.
  5-Phosphoribosylamine <=> 5'-Phosphoribosylglycinamide. ATP + 5-Phosphoribosylamine + Glycine <=> ADP + Orthophosphate + 5'-Phosphoribosylglycinamide (R04144, EC 6.3.4.13). Catalysed by phosphoribosylamine---glycine ligase: purD (KI430_07480).
  5'-Phosphoribosylglycinamide <=> 5'-Phosphoribosyl-N-formylglycinamide. 10-Formyltetrahydrofolate + 5'-Phosphoribosylglycinamide <=> Tetrahydrofolate + 5'-Phosphoribosyl-N-formylglycinamide (R04325, EC 2.1.2.2). Catalysed by phosphoribosylglycinamide formyltransferase 1: purN (KI430_04470).
  5'-Phosphoribosyl-N-formylglycinamide <=> 2-(Formamido)-N1-(5'-phosphoribosyl)acetamidine. ATP + 5'-Phosphoribosyl-N-formylglycinamide + L-Glutamine + H2O <=> ADP + Orthophosphate + 2-(Formamido)-N1-(5'-phosphoribosyl)acetamidine + L-Glutamate (R04463, EC 6.3.5.3). Catalysed by phosphoribosylformylglycinamidine synthase: KI430_03370.
  2-(Formamido)-N1-(5'-phosphoribosyl)acetamidine <=> Aminoimidazole ribotide. ATP + 2-(Formamido)-N1-(5'-phosphoribosyl)acetamidine <=> ADP + Orthophosphate + Aminoimidazole ribotide (R04208, EC 6.3.3.1). Catalysed by phosphoribosylformylglycinamidine cyclo-ligase: purM (KI430_04475).
  Aminoimidazole ribotide <=> 5-Carboxyamino-1-(5-phospho-D-ribosyl)imidazole. ATP + Aminoimidazole ribotide + HCO3- <=> ADP + Orthophosphate + 5-Carboxyamino-1-(5-phospho-D-ribosyl)imidazole (R07404, EC 6.3.4.18). Catalysed by 5-(carboxyamino)imidazole ribonucleotide synthase: KI430_00670.
  5-Carboxyamino-1-(5-phospho-D-ribosyl)imidazole <=> 1-(5-Phospho-D-ribosyl)-5-amino-4-imidazolecarboxylate (R07405, EC 5.4.99.18). Catalysed by 5-(carboxyamino)imidazole ribonucleotide mutase: purE (KI430_00685).
  1-(5-Phospho-D-ribosyl)-5-amino-4-imidazolecarboxylate <=> 1-(5'-Phosphoribosyl)-5-amino-4-(N-succinocarboxamide)-imidazole. ATP + 1-(5-Phospho-D-ribosyl)-5-amino-4-imidazolecarboxylate + L-Aspartate <=> ADP + Orthophosphate + 1-(5'-Phosphoribosyl)-5-amino-4-(N-succinocarboxamide)-imidazole (R04591, EC 6.3.2.6). Catalysed by phosphoribosylaminoimidazole-succinocarboxamide synthase: KI430_06620.
  1-(5'-Phosphoribosyl)-5-amino-4-(N-succinocarboxamide)-imidazole <=> 1-(5'-Phosphoribosyl)-5-amino-4-imidazolecarboxamide. 1-(5'-Phosphoribosyl)-5-amino-4-(N-succinocarboxamide)-imidazole <=> Fumarate + 1-(5'-Phosphoribosyl)-5-amino-4-imidazolecarboxamide (R04559, EC 4.3.2.2). Catalysed by adenylosuccinate lyase: KI430_03360.
  1-(5'-Phosphoribosyl)-5-amino-4-imidazolecarboxamide <=> 1-(5'-Phosphoribosyl)-5-formamido-4-imidazolecarboxamide. 10-Formyltetrahydrofolate + 1-(5'-Phosphoribosyl)-5-amino-4-imidazolecarboxamide <=> Tetrahydrofolate + 1-(5'-Phosphoribosyl)-5-formamido-4-imidazolecarboxamide (R04560, EC 2.1.2.3). Catalysed by phosphoribosylaminoimidazolecarboxamide formyltransferase / IMP cyclohydrolase: purH.
  2-Octaprenyl-6-methoxy-1,4-benzoquinone <=> 2-Octaprenyl-3-methyl-6-methoxy-1,4-benzoquinone. 2-Octaprenyl-6-methoxy-1,4-benzoquinone + S-Adenosyl-L-methionine <=> 2-Octaprenyl-3-methyl-6-methoxy-1,4-benzoquinone + S-Adenosyl-L-homocysteine (R04990). Catalysed by demethylmenaquinone methyltransferase / 2-methoxy-6-polyprenyl-1,4-benzoquinol methylase: ubiE.
  dTDP-6-deoxy-beta-L-talose <=> dTDP-L-rhamnose (R10279, EC 5.1.3.25). Catalysed by dTDP-L-rhamnose 4-epimerase: KI430_17400.
  D-Fructose <=> D-Fructose 6-phosphate. ATP + D-Fructose <=> ADP + D-Fructose 6-phosphate (R00760, EC 2.7.1.4). Catalysed by fructokinase: KI430_05375.
  Sucrose <=> D-Fructose. Sucrose + H2O <=> D-Fructose + D-Glucose (R00801, EC 3.2.1.20). Catalysed by alpha-glucosidase: KI430_10540.
  (S)-3-Methyl-2-oxopentanoic acid + Enzyme N6-(lipoyl)lysine <=> [Dihydrolipoyllysine-residue (2-methylpropanoyl)transferase] S-(2-methylbutanoyl)dihydrolipoyllysine + CO2 (R04225, EC 1.2.4.4). Catalysed by 2-oxoisovalerate dehydrogenase E1 component: KI430_14645.
  Prephytoene diphosphate <=> all-trans-Phytoene + Diphosphate (R07270, EC 2.5.1.32). Catalysed by 15-cis-phytoene synthase: KI430_02995.
  Enzyme N6-(dihydrolipoyl)lysine + NAD+ <=> Enzyme N6-(lipoyl)lysine + NADH + H+ (R07618, EC 1.8.1.4). Catalysed by dihydrolipoyl dehydrogenase: lpdA.

## Other genes on the map
  KI430_03630: carbon-nitrogen hydrolase [K12251; EC 3.5.1.53]

The pathway described above: Biosynthesis of secondary metabolites - Epilithonimonas zeae
KEGG pathway eze01110

## Modules complete in this genome
  Valine/isoleucine biosynthesis, pyruvate => valine / 2-oxobutanoate => isoleucine (M00019)
  Tryptophan biosynthesis, chorismate => tryptophan (M00023)
  C10-C20 isoprenoid biosynthesis, bacteria (M00364)
  Histidine biosynthesis, PRPP => histidine (M00026)
  Pantothenate biosynthesis, valine/L-aspartate => pantothenate (M00119)
  Threonine biosynthesis, aspartate => homoserine => threonine (M00018)
  Heme biosynthesis, plants and bacteria, glutamate => heme (M00121)
  Lycopene biosynthesis, geranylgeranyl-PP => lycopene (M00097)
  Leucine biosynthesis, 2-oxoisovalerate => 2-oxoisocaproate (M00432)
  dTDP-L-Rha biosynthesis, Glc-1P => dTDP-L-Rha (M00793)
